1639.993 (emmamglass/PATHGENN): Reactions with no subsystem
Organism: Listeria monocytogenes
97 reactions and 150 genes.
Gene identifiers with a prefix, such as aori:SD37_31385, appear to be sequence matches in KEGG and can belong to other species.

1. 2-dehydro-L-idonate:NADP+ 5-oxidoreductase (rxn15833_c), EC 1.1.1.274
   2-Dehydro-D-galactonate + NADP ⇌ NADPH + 2,5-diketo-D-gluconate + H+  (cytosol)
   Genes: aori:SD37_31385 or lmt:LMRG_02132 or sbh:SBI_02740 or nsl:BOX37_03250

2. R05617_c (rxn31476_c)
   14 Farnesylfarnesylgeraniol + 37 1-4-Dihydroxy-2-naphthoate ⇌ 47 2dmmq7 + 27 CO2 + 14 PPi + 135 H+  (cytosol)
   Genes: lmo:lmo1677 or cml:BN424_3470

3. NADH:(quinone-acceptor) oxidoreductase (rxn06429_c), EC 1.6.5.2
   Vitamin K + NADH + H+ ⇌ Reduced Vitamin K + NAD  (cytosol)
   Genes: dgi:Desgi_2643 or cpip:CJF12_05165 or lmt:LMRG_00129 or lmt:LMRG_02813

4. 6-Phospho-Beta-D-Glucosyl-(1->4)-D-Glucose 6-Phosphoglucohydrolase (rxn15078_c), EC 3.2.1.86
   cellobiose 6-phoshate + H2O ⇌ beta-D-Glucose + beta-D-Glucose 6-phosphate  (cytosol)
   Genes: lmt:LMRG_02648 or lmt:LMRG_00427 or lmoe:BN418_0341 or lmo:lmo0574 or lmt:LMRG_02017 or sof:NCTC11214_02786 or lmo:lmo0536 or lmo:lmo2771 or lmn:LM5578_0316 or lmo:lmo2761 or lmt:LMRG_00012 or lmn:LM5578_0549 or lmoc:LMOSLCC5850_0018

5. R08125 (rxn15724_c), EC 3.5.-.-
   Fructoselysine 6-phosphate + H2O ⇌ D-Lysine + beta-D-Glucose 6-phosphate  (cytosol)
   Genes: alf:CFBP5473_24040

6. Pled (rxn26310_c), EC 2.7.7.65
   2 GTP ⇌ cdiGMP + 2 PPi + 2 H+  (cytosol)
   Genes: hmr:Hipma_0333 or rpod:E0E05_07375 or mbu:Mbur_1899 or pep:AQ505_20000 or mmaz:MmTuc01_3093 or gba:J421_2715 or asoc:CB4_03438 or pca:Pcar_1042 or gpi:GPICK_00345 or geb:GM18_3068 or kst:KSMBR1_1896 or arp:NIES39_C01090 or noh:G5V57_28515

7. Phosphodiesterase (Misleading) (rxn26073_c), EC 3.1.4.52
   H2O + cdiGMP ⇌ 5'-Phosphoguanylyl(3'->5')guanosine + H+  (cytosol)
   Genes: salh:HMF8227_02526 or zdf:AN401_00140 or setc:CFSAN001921_24510 or ecp:ECP_2965

8. O3-Acetyl-L-serine acetate-lyase (adding hydrogen sulfide) (rxn33241_c), EC 2.5.1.47, 2.5.1.49
   H2S2O3 + O-Acetyl-L-serine + trdrd ⇌ Sulfite + trdox + Acetate + H+ + L-Cysteine  (cytosol)
   Genes: lmo:lmo0223 or tpi:TREPR_0229 or lmo:lmo0595

9. Hydrogen Sulfide Nadp Oxidoreductase (rxn31408_c)
   3 H2O + NADP + H2S ⇌ NADPH + 5 H+ + Sulfite  (cytosol)
   Genes: vni:VIBNI_B0047 or rpc:RPC_0660

10. O-Succinylhomoserine (Thiol)-Lyase (rxn32907_c), EC 2.5.1.48
   L-Cysteine + O-Succinyl-L-homoserine → Cystathionine + Succinate + H+  (cytosol)
   Genes: lmt:LMRG_01287

11. Protein biosynthesis (protein_rxn)
   0.5 L-Alanine + 0.25 L-Arginine + 0.5 L-Asparagine + 0.5 L-Aspartate + 0.05 L-Cysteine + 0.25 L-Glutamine + 0.5 L-Glutamate + 0.5 Glycine + 0.05 L-Histidine + 0.5 L-Isoleucine + 0.5 L-Leucine + 0.5 L-Lysine + 0.25 L-Methionine + 0.5 L-Phenylalanine + 0.25 L-Proline + 0.5 L-Serine + 0.5 L-Threonine + 0.05 L-Tryptophan + 0.25 L-Tyrosine + 0.5 L-Valine + H2O + 20 ATP → Protein biosynthesis + 20 ADP + 20 Phosphate  (cytosol)

12. Biomass Reaction (biomass_GmPos)
   0.4 Protein biosynthesis + 0.15 RNA transcription + 0.05 DNA replication + 0.05 Lipid + 0.2 Cell Wall polymer + 0.2 Cofactor Pool + 20 H2O + 20 ATP → Biomass + 20 ADP + 20 Phosphate  (cytosol)

13. Monocarboxylic acid amide amidohydrolase (rxn06522_c), EC 3.5.1.4
   Monocarboxylic acid amide + H2O ⇌ NH3 + Carboxylic acid  (cytosol)
   Genes: fbt:D770_25305 or lmt:LMRG_02147 or lagg:B0E33_10030 or lmo:lmo0849 or vei:Veis_0353

14. 3'(2'),5'-BISPHOSPHATE-NUCLEOTIDASE-RXN (rxn32810_c), EC 3.1.3.7
   Adenosine 3-5-bisphosphate + H2O → Phosphate + AMP  (cytosol)
   Genes: lmoc:LMOSLCC5850_1639 or plz:S4054249_14220 or dal:Dalk_2742 or mrb:Mrub_0480

15. (S)-2-Acetolactate pyruvate-lyase (carboxylating) (rxn34626_c), EC 2.2.1.6
   2-Hydroxyethyl-ThPP + Pyruvate ⇌ TPP + (2S)-2-hydroxy-2-methyl-3-oxobutanoate  (cytosol)
   Genes: lmo:lmo1985 or lmo:lmo1984 or lmn:LM5578_2208

16. (S)-2-Aceto-2-hydroxybutanoate pyruvate-lyase (carboxylating) (rxn31792_c), EC 2.2.1.6
   2-Oxobutyrate + 2-Hydroxyethyl-ThPP ⇌ 2-Aceto-2-hydroxybutanoate + TPP  (cytosol)
   Genes: lmo:lmo1985 or lmo:lmo1984 or lmn:LM5578_2208

17. 2-Acetolactate pyruvate-lyase (carboxylating) (rxn33391_c), EC 2.2.1.6
   Pyruvate + 2-Hydroxyethyl-ThPP ⇌ TPP + ALCTT  (cytosol)
   Genes: lmo:lmo1985 or lmo:lmo1984 or lmn:LM5578_2208

18. rxn03282 (rxn03282_c), EC 1.1.1.1
   5beta-Cholestane-3alpha,7alpha,26-triol + NAD ⇌ 3alpha,7alpha-Dihydroxy-5beta-cholestan-26-al + NADH + H+  (cytosol)
   Genes: btw:BF38_4662 or reh:H16_B1699

19. N-Acetylmuramoyl-Ala amidohydrolase (rxn02875_c), EC 3.5.1.28
   N-Acetylmuramoyl-Ala + H2O ⇌ N-Acetyl-D-muramoate + L-Alanine  (cytosol)
   Genes: btf:YBT020_15410 or lmo:lmo2558 or bmq:BMQ_3195 or lmo:lmo0129 or lmoq:LM6179_1969 or meku:HUW50_11945 or vac:E4Z98_09110 or ssr:SALIVB_1124 or non:NOS3756_29020 or micg:GJV80_20440 or roc:HF520_02550 or bcx:BCA_1108 or aun:AWM73_00700 or bcx:BCA_2566 or carc:NY10_944 or lmo:lmo1521 or cdj:BFC22_03470

20. ATP:N-acetyl-D-glucosamine 1-phosphotransferase (rxn15882_c), EC 2.7.1.162
   N-Acetyl-beta-D-glucosamine + ATP ⇌ 2-acetamido-2-deoxy-1-O-phosphonato-alpha-D-glucopyranose + ADP + H+  (cytosol)
   Genes: labp:FJ695_01545 or mro:MROS_1678

21. dTDPglucose 4-epimerase (rxn32605_c), EC 5.1.3.2
   dTDPglucose ⇌ dTDP-galactose  (cytosol)
   Genes: mcl:MCCL_0656 or caby:Cabys_1533 or lmt:LMRG_01771

22. 2-Methyl-3-oxopropanoate:NAD+ oxidoreductase (CoA-propanoylating) (rxn00671_c), EC 1.2.1.27
   3-Oxo-2-methylpropanoate + NAD + CoA ⇌ NADH + CO2 + Propionyl-CoA  (cytosol)
   Genes: lmt:LMRG_00076

23. Cyanoglycoside glucohydrolase (rxn32425_c), EC 3.2.1.21
   Cyanoglycoside + H2O ⇌ Cyanohydrin + D-Glucose  (cytosol)
   Genes: now:GBF35_11770 or lmt:LMRG_02542 or lmt:LMRG_01916 or lmt:LMRG_00064 or noa:BKM31_32915

24. 4-O-beta-D-mannopyranosyl-D-glucopyranose:phosphate alpha-D-mannosyltransferase (rxn16788_c), EC 2.4.1.281
   D-Mannose1-phosphate + ALPHA-D-GLUCOSE → (Glc)1 (Man)1 + Phosphate  (cytosol)
   Genes: ahk:NCTC10172_01382

25. ATP:adenylylsulfate 3'-phosphotransferase (rxn03372_c), EC 2.7.1.25
   Adenylylselenate + ATP ⇌ 3'-Phosphoadenylylselenate + ADP + H+  (cytosol)
   Genes: nio:NITINOP_1277 or dvn:HQ394_03370 or fer:FNB15_04195 or bsk:BCA52141_I1379 or pmob:HG718_01310 or rpe:RPE_1761

26. 4-(phosphonooxy)threonine:NAD oxidoreductase (rxn11663_c), EC 1.1.1.262
   NAD + 4-(Phosphonooxy)-threonine → NADH + CO2 + 3-Amino-2-oxopropyl phosphate  (cytosol)
   Genes: rhj:HZY79_12550

27. ferreirin:NADP+ oxidoreductase (rxn04418_c), EC 1.3.1.45
   Dehydroferreirin + NADPH + 2 H+ ⇌ Ferreirin + NADP  (cytosol)
   Genes: vni:VIBNI_A1944

28. menaquinol:O2 oxidoreductase (H+-transporting) (rxn16334_c), EC 1.10.3.12
   O2 + 2 Menaquinol ⇌ 2 H2O + 2 mql7  (cytosol)
   Genes: lmo:lmo0016 or lmo:lmo0015 or lmn:LM5578_3009 or lmt:LMRG_02443

29. CTP:tRNA cytidylyltransferase (rxn16221_c), EC 2.7.7.72
   tRNA with a 3' cytidine + CTP ⇌ tRNA with a 3' CC + PPi + H+  (cytosol)
   Genes: cni:Calni_0967 or lhg:JMUB5056_1365 or hmo:HM1_1881 or lmt:LMRG_01052

30. ATP:tRNA adenylyltransferase (rxn16223_c), EC 2.7.7.72
   tRNA with a 3' CC + ATP ⇌ tRNA with a 3' CCA end + PPi + H+  (cytosol)
   Genes: cni:Calni_0967 or lhg:JMUB5056_1365 or hmo:HM1_1881 or lmt:LMRG_01052

31. Nicotinate Nucleotide Pyrophosphate Phosphoribosyltransferase Carboxylating (rxn31437_c)
   3 Quinolinate + H+ + 5 PRPP → 13 CO + 6 PPi + 3 Nicotinate ribonucleotide  (cytosol)
   Genes: lmt:LMRG_01173

32. Methanol Hydrogen Peroxide Oxidoreductase (rxn31397_c), EC 1.11.1.21, 1.11.1.6, 1.11.1.7
   H2O2 + Methanol → Formaldehyde + 2 H2O  (cytosol)
   Genes: rsa:RSal33209_0845 or lmt:LMRG_01912

33. tRNA-guanine:queuine tRNA-ribosyltransferase (rxn06485_c), EC 2.4.2.29
   Base Q + tRNA guanine ⇌ tRNA queuine + Guanine  (cytosol)
   Genes: lmo:lmo1530 or psf:PSE_3210

34. glutathione-disulfide reductase (rxn34789_c), EC 1.8.1.7
   NADH + H+ + Oxidized glutathione ⇌ NAD + 2 GSH  (cytosol)
   Genes: lmt:LMRG_00885 or lmoc:LMOSLCC5850_0909

35. Udp-Glucose:1,2-Diacyl-3-O-(Alpha-D-Glucopyranosyl)-Sn-Glycerol (1->2) Glucosyltransferase (rxn06869_c), EC 2.4.1.208
   1,2-Diacyl-3-O-(alpha-D-glucopyranosyl)-sn-glycerol + UDP-glucose ⇌ Glcalpha1->2Glcalpha1->3acyl2Gro + UDP  (cytosol)
   Genes: str:Sterm_3633

36. Purine-Nucleoside:Phosphate Ribosyltransferase (rxn01684_c), EC 2.4.2.1
   Purine + Ribose 1-phosphate → Nebularine + Phosphate  (cytosol)
   Genes: lmt:LMRG_01003 or lmo:lmo1953

37. Dihydrolipoyllysine-Residue (2-Methylpropanoyl)Transferase, Isovaleryl-Coa Forming (rxn35539_c), EC 2.3.1.168
   S-(3-Methylbutanoyl)-dihydrolipoamide + CoA ⇌ Isovaleryl-CoA + Dihydrolipoamide  (cytosol)
   Genes: lmt:LMRG_00824

38. Dihydrolipoamide Dehydrogenase (rxn38078_c), EC 1.8.1.4
   Dihydrolipoamide + NAD ⇌ Lipoamide + NADH + H+  (cytosol)
   Genes: lmo:lmo1055 or lmt:LMRG_00821

39. 3-Methyl-2-Oxobutanoate:Lipoamide Oxidoreductase(Decarboxylating And Acceptor-2-Methylpropanoylating) (rxn30541_c), EC 1.2.4.4
   H+ + 3-Methyl-2-oxobutanoate + Lipoamide → S-(2-Methylpropionyl)-dihydrolipoamide + CO2  (cytosol)
   Genes: lmo:lmo1372 or lmn:LM5578_1513 or sta:STHERM_c19760

40. 2-oxoisovalerate dehydrogenase, putative / 3-methyl-2-oxobutanoate dehydrogenase, putative / branched-chain alpha-keto acid dehydrogenase E1 alpha subunit, putative (rxn31250_c), EC 1.2.4.4
   2-Oxo-3-methylvalerate + H+ + Lipoamide ⇌ S-(2-Methylbutanoyl)-dihydrolipoamide + CO2  (cytosol)
   Genes: lmo:lmo1372 or lmn:LM5578_1513 or sta:STHERM_c19760

41. Dihydrolipoyllysine-Residue (2-Methylpropanoyl)Transferase, 2-Methylbutanoyl-Coa Forming (rxn35537_c), EC 2.3.1.168
   CoA + S-(2-Methylbutanoyl)-dihydrolipoamide ⇌ 2-Methylbutyryl-CoA + Dihydrolipoamide  (cytosol)
   Genes: lmt:LMRG_00824

42. PYRUVATEDECARB-RXN (rxn38276_c), EC 1.2.4.1
   Pyruvate + H+ + Lipoamide → S-Acetyldihydrolipoamide + CO2  (cytosol)
   Genes: lmo:lmo1052 or lmo:lmo1053

43. 1.3.1.10-RXN (rxn37889_c), EC 1.3.1.104, 1.3.1.39
   Acyl-[acyl-carrier protein] + NADP ⇌ trans-2,3-Dehydroacyl-[acyl-carrier protein] + NADPH + H+  (cytosol)
   Genes: lmo:lmo0970 or lmt:LMRG_02762

44. Aconitate Hydratase, Glyoxysome (rxn35518_c), EC 4.2.1.3
   Citrate ⇌ Isocitrate  (cytosol)
   Genes: lmt:LMRG_01325

45. Glycodeoxycholate amidohydrolase (rxn03094_c), EC 3.5.1.24
   Glycodeoxycholate + H2O ⇌ Deoxycholate + Glycine  (cytosol)
   Genes: lmo:lmo2067 or cbf:CLI_2250

46. Taurodeoxycholate amidohydrolase (rxn03095_c), EC 3.5.1.24
   Taurodeoxycholate + H2O ⇌ Taurine + Deoxycholate  (cytosol)
   Genes: lmo:lmo2067 or cbf:CLI_2250

47. N-acyl-L-homoserine-lactone lactonohydrolase (rxn14399_c), EC 3.1.1.81
   N-Acyl-L-homoserine lactone + H2O ⇌ N-Acyl-L-homoserine + H+  (cytosol)
   Genes: gac:GACE_1504

48. Cytochrome C Oxidase (rxn33884_c), EC 1.7.2.1, 1.9.3.1
   4 Cytochrome c2+ + O2 + 4 H+ ⇌ 4 Cytochrome c3+ + 2 H2O  (cytosol)
   Genes: dex:HWD60_17585 or hhy:Halhy_4875

49. R05659 (rxn15544_c)
   2-Inosose → D-2,3-Diketo 4-deoxy-epi-inositol + H2O  (cytosol)
   Genes: gse:GT50_18755 or aalg:AREALGSMS7_04003 or eav:EH197_20120

50. Glucose 6-Phosphate Dehydrogenase (G6P-A) (rxn35355_c), EC 1.1.1.49
   NADP + 6-O-phosphonato-alpha-D-glucopyranose ⇌ NADPH + H+ + 6-phospho-D-glucono-1-5-lactone  (cytosol)
   Genes: lmo:lmo1978

51. Atp:L-Selenomethione S-Adenosyltransferase (rxn03264_c), EC 2.5.1.6
   H2O + ATP + Selenomethionine ⇌ Se-Adenosylselenomethionine + Phosphate + PPi + H+  (cytosol)
   Genes: lmt:LMRG_01303

52. precorrin-6Y C5,15-methyltransferase (decarboxylating) (rxn04051_c), EC 2.1.1.132
   2 S-Adenosyl-L-methionine + Cobalt-precorrin 6B ⇌ Cobalt-precorrin 8 + CO2 + 2 S-Adenosyl-homocysteine + H+  (cytosol)
   Genes: lmo:lmo1196 or sso:SSO2303 or lmo:lmo1195

53. [enzyme]-S-sulfanylcysteine:tRNA-uridine sulfurtransferase(ATP-hydrolysing) (rxn14132_c), EC 2.8.1.4
   tRNA uridine + C15812 + ATP ⇌ tRNA containing s2U + C15811 + PPi + AMP  (cytosol)
   Genes: lmt:LMRG_01458

54. GDP-mannose:D-Glc-beta-(1->4)-Glc-alpha-1-diphospho-ditrans,octacis-undecaprenol 3-alpha-mannosyltransferase (rxn16581_c), EC 2.4.1.252
   D-Glc-beta-(1->4)-Glc-alpha-1-diphospho-ditrans,octacis-undecaprenol + GDP-mannose ⇌ D-Man-alpha-(1->3)-D-Glc-beta-(1->4)-D-Glc-alpha-1-diphospho-ditrans,octacis-undecaprenol + GDP  (cytosol)
   Genes: fes:HER31_17020

55. Acylphosphatase (rxn34191_c), EC 3.6.1.7
   H2O + 1,3-Bisphospho-D-glycerate → Phosphate + H+ + 3-Phosphoglycerate  (cytosol)
   Genes: lmo:lmo1381

56. Histidinol dehydrogenase (rxn28381_c), EC 1.1.1.23
   H2O + 2 NAD + L-Histidinol ⇌ 2 NADH + 3 H+ + L-Histidine  (cytosol)
   Genes: lmt:LMRG_00249

57. Fructokinase (rxn33497_c), EC 2.7.1.1, 2.7.1.4
   ATP + D-Fructose ⇌ ADP + H+ + D-fructose-6-phosphate  (cytosol)
   Genes: lmt:LMRG_02784

58. Peptidoglycan synthesis (peptidoglycan_rxn)
   Undecaprenyl-diphospho-N-acetylmuramoyl-(N-acetylglucosamine)-L-alanyl-gamma-D-glutamyl-L-lysyl-D-alanyl-D-alanine + Undecaprenyl-diphospho-N-acetylmuramoyl--N-acetylglucosamine-L-ala-D-glu-meso-2-6-diaminopimeloyl-D-ala-D-ala + 4 ATP + H2O → generic peptidoglycan (mass) + Bactoprenyl diphosphate + 0.5 D-Alanine + 4 ADP + 4 Phosphate  (cytosol)

59. Gram positive cell wall biosynthesis (GmPos_cellwall)
   0.05 Teichoic acid + 1.5 generic peptidoglycan (mass) → Cell Wall polymer  (cytosol)

60. diacylglycerol kinase (n-C14:0) (rxn08295_c), EC 2.7.1.107
   1,2-Diacyl-sn-glycerol ditetradecanoyl + ATP ⇌ 1,2-ditetradecanoyl-sn-glycerol 3-phosphate + ADP  (cytosol)

61. 1-tetradecanoyl-sn-glycerol 3-phosphate O-acyltransferase (n-C14:0) (rxn08084_c), EC 2.3.1.51
   1-tetradecanoyl-sn-glycerol 3-phosphate + H+ + Myristoyl-ACP ⇌ 1,2-ditetradecanoyl-sn-glycerol 3-phosphate + ACP  (cytosol)

62. glycerol-3-phosphate acyltransferase (C14:0) (rxn08547_c), EC 2.3.1.15
   Glycerol-3-phosphate + Myristoyl-ACP ⇌ 1-tetradecanoyl-sn-glycerol 3-phosphate + ACP  (cytosol)

63. CDP-Diacylglycerol pyrophostatase (n-C14:0) (rxn08200_c), EC 3.6.1.26
   CDP-1,2-ditetradecanoylglycerol + H2O ⇌ CMP + H+ + 1,2-ditetradecanoyl-sn-glycerol 3-phosphate  (cytosol)

64. Sodium Pump (rxn18910_c), EC 3.6.3.9, 7.2.2.l
   2 K+ [extracellular] + H2O [extracellular] + ATP [cytosol] + 3 Na+ [extracellular] ⇌ 2 K+ [cytosol] + 3 Na+ [cytosol] + ADP [cytosol] + Phosphate [cytosol] + H+ [cytosol]

65. RNA transcription (rna_rxn)
   0.5 CTP + 0.5 UTP + 2 ATP + 0.5 GTP + H2O → RNA transcription + 2 ADP + 2 Phosphate + PPi  (cytosol)

66. rxn41598_c, EC 1.18.6.2
   12 Reduced-ferredoxins + 40 H2O + 40 ATP + N2 ⇌ 12 Oxidized-ferredoxins + 40 ADP + 40 Phosphate + 2 NH3 + 26 H+ + 3 H2  (cytosol)

67. Zeta Carotene Hydrogen Donor Oxygen Oxidoreductase (rxn31452_c)
   Neurosporene + H2 → zeta-Carotene  (cytosol)
   Genes: lmn:LM5578_1082

68. 1,2-Dihydroxy-1,2-dihydrophenylacetyl-CoA Hydratase/Isomerase/Ketothiolase complex (rxn12772_c)
   1,2-Dihydroxy-1,2-dihydrophenylacetyl-CoA + 2 H2O + CoA ⇌ Acetyl-CoA + H+ + (3S)-3-Hydroxyadipyl-CoA + H2  (cytosol)

69. acetyl-CoA:phosphinothricin N-acetyltransferase (rxn15875_c), EC 2.3.1.183
   L-2-Amino-4-(hydroxymethylphosphinyl)butanoate + Acetyl-CoA ⇌ N-Acetylphinothricin + CoA + H+  (cytosol)
   Genes: saly:E8E00_06170

70. Acetyl-Coa Carboxylase (Biotin-Dependent) (rxn34705_c), EC 6.4.1.2
   Carboxybiotin-carboxyl-carrier protein + Acetyl-CoA ⇌ Malonyl-CoA + Holo-[carboxylase]  (cytosol)
   Genes: lmt:LMRG_01394 or lmt:LMRG_01395

71. biotin carboxylase (rxn34708_c), EC 6.3.4.14
   ATP + H2CO3 + Holo-[carboxylase] ⇌ ADP + Phosphate + H+ + Carboxybiotin-carboxyl-carrier protein  (cytosol)
   Genes: lmo:lmo1357

72. Fatty acid oxidation (octadecanoate) (rxn10106_c)
   8 NADH + PPi + AMP + 9 Acetyl-CoA + 9 H+ + 8 FADH2 → ocdca + 8 H2O + ATP + 8 NAD + 9 CoA + 8 FAD  (cytosol)

73. Lysophospholipase L2 (2-acylglycerophosphotidate, n-C18:0) (rxn08822_c), EC 3.1.1.5
   2-octadecanoyl-sn-glycerol 3-phosphate + H2O ⇌ 2 H+ + Glycerol-3-phosphate + ocdca  (cytosol)

74. Lysophospholipase L2 (2-acylglycerophosphotidate, n-C16:0) (rxn08820_c), EC 3.1.1.5
   2-hexadecanoyl-sn-glycerol 3-phosphate + H2O ⇌ 2 H+ + Glycerol-3-phosphate + Palmitate  (cytosol)

75. Phosphatidylglycerol synthase (n-C16:0) (rxn09111_c), EC 2.7.8.5
   Glycerol-3-phosphate + CDP-1,2-dihexadecanoylglycerol ⇌ CMP + Phosphatidylglycerophosphate dihexadecanoyl  (cytosol)

76. Lipid composition (lipid_rxn)
   0.005 Phosphatidylglycerophosphate ditetradecanoyl + 0.005 Phosphatidylglycerophosphate dihexadecanoyl + 0.005 Phosphatidylglycerol dioctadecanoyl + 0.005 Diglucosyl-1,2 dipalmitoylglycerol + 0.005 Monoglucosyl-1,2 dipalmitoylglycerol + 0.005 Diglucosyl-1,2 dimyristoylglycerol + 0.005 Monoglucosyl-1,2 dimyristoylglycerol → Lipid  (cytosol)

77. Phosphatidylglycerol synthase (n-C14:0) (rxn09109_c), EC 2.7.8.5
   CDP-1,2-ditetradecanoylglycerol + Glycerol-3-phosphate ⇌ CMP + Phosphatidylglycerophosphate ditetradecanoyl  (cytosol)

78. Phospholipase A1 (phosphatidate, n-C16:0) (periplasm) (rxn09126_c), EC 3.1.1.32
   H2O + 1,2-dihexadecanoyl-sn-glycerol 3-phosphate ⇌ H+ + Palmitate + 2-hexadecanoyl-sn-glycerol 3-phosphate  (cytosol)

79. Phospholipase A1 (phosphatidate, n-C18:0) (periplasm) (rxn09128_c), EC 3.1.1.32
   H2O + 1,2-dioctadecanoyl-sn-glycerol 3-phosphate ⇌ H+ + ocdca + 2-octadecanoyl-sn-glycerol 3-phosphate  (cytosol)

80. Fatty acid oxidation (n-C16:0) (rxn10104_c)
   7 NADH + PPi + AMP + 8 Acetyl-CoA + 8 H+ + 7 FADH2 → 7 H2O + ATP + 7 NAD + 8 CoA + 7 FAD + Palmitate  (cytosol)

81. Cofactor Pool (cofactor_rxn)
   0.005 BIOT + 0.005 PAN + 0.005 Pyridoxol + 0.005 Folate + 0.005 Nicotinamide + 0.005 ABEE + 0.005 Riboflavin + 0.005 Thiamin + 0.005 Co2+ + 0.005 Mn2+ + 0.005 Mg + 0.005 Na+ + 0.005 Ca2+ + 0.005 Fe2+ + 0.005 K+ + 0.005 Cl- + 0.005 Acetyl-CoA + 0.0005 CoA + 0.0005 FAD + 0.005 NAD + 0.005 NADH + 0.005 NADP + 0.005 NADPH + 0.005 ATP + 0.005 ADP + 0.5 Phosphate + 0.005 PPi + 0.005 GTP + 0.005 GDP → Cofactor Pool  (cytosol)

82. Phenylacetyl-CoA oxygenase/reductase (rxn12776_c)
   O2 + Phenylacetyl-CoA + H2 ⇌ 1,2-Dihydroxy-1,2-dihydrophenylacetyl-CoA  (cytosol)

83. Teichoic acid biosynthesis (teichoicacid_rxn)
   N-Acetyl-beta-D-mannosaminyl-1,4-N-acetyl-D- glucosaminyldiphosphoundecaprenol + CDPglycerol → Teichoic acid + CMP  (cytosol)

84. myristoyl-UDP-glucosyltransferase (monoglucosyl) (rxn10281_c)
   UDP-glucose + 1,2-Diacyl-sn-glycerol ditetradecanoyl ⇌ UDP + Monoglucosyl-1,2 dimyristoylglycerol  (cytosol)

85. myristoyl-UDP-glucosyltransferase (diglucosyl) (rxn10272_c)
   Monoglucosyl-1,2 dimyristoylglycerol + UDP-glucose ⇌ Diglucosyl-1,2 dimyristoylglycerol + UDP  (cytosol)

86. Hydrogen selenide:NADP+ oxidoreductase (rxn06418_c), EC 1.8.1.2
   3 H2O + 3 NADPH + Selenide ⇌ 3 NADP + 10 H+ + Selenite  (cytosol)

87. palmitoyl-UDP-glucosyltransferase (monoglucosyl) (rxn10280_c)
   1,2-Diacyl-sn-glycerol dihexadecanoyl + UDP-glucose ⇌ UDP + Monoglucosyl-1,2 dipalmitoylglycerol  (cytosol)

88. palmitoyl-UDP-glucosyltransferase (diglucosyl) (rxn10271_c)
   UDP-glucose + Monoglucosyl-1,2 dipalmitoylglycerol ⇌ UDP + Diglucosyl-1,2 dipalmitoylglycerol  (cytosol)

89. diacylglycerol kinase (n-C16:0) (rxn34879_c), EC 2.7.1.107
   ATP + 1,2-Diacyl-sn-glycerol dihexadecanoyl ⇌ 1,2-dihexadecanoyl-sn-glycerol 3-phosphate + ADP  (cytosol)

90. CDP-diacylglycerol synthetase (n-C16:0) (rxn08309_c), EC 2.7.7.41
   CTP + 1,2-dihexadecanoyl-sn-glycerol 3-phosphate ⇌ CDP-1,2-dihexadecanoylglycerol + PPi + H+  (cytosol)

91. DNA replication (dna_rxn)
   dATP + 0.5 dCTP + TTP + 0.5 dGTP + 4 ATP + H2O → DNA replication + 4 ADP + 4 Phosphate + PPi  (cytosol)

92. Nitrite:Nitrite Oxidoreductase (rxn16597_c), EC 1.7.6.1
   3 Nitrite ⇌ 2 NO + H2O + H+ + Nitrate  (cytosol)

93. nitric oxide, NADPH2:oxygen oxidoreductase (rxn03991_c), EC 1.14.12.17
   NADPH + 2 O2 + 2 NO → NADP + H+ + 2 Nitrate  (cytosol)

94. mevalonate kinase (ctp) (rxn09616_c)
   CTP + Mevalonic acid ⇌ H+ + CDP + 5-phosphomevalonate  (cytosol)

95. 4-Aminobenzoate Hydroxylase (rxn18920_c), EC 1.14.13.27
   O2 + 2 H+ + ABEE + NADH-P-OR-NOP ⇌ H2O + CO2 + p-Aminophenol + NAD(P)+  (cytosol)

96. cardiolipin hydrolase (periplasm, n-C18:0) (rxn08224_c)
   cardiolipin tetraoctadecanoyl + H2O ⇌ 1,2-dioctadecanoyl-sn-glycerol 3-phosphate + Phosphatidylglycerol dioctadecanoyl  (cytosol)

97. cardiolipin synthase (periplasmic, n-C18:0) (rxn08231_c)
   2 Phosphatidylglycerol dioctadecanoyl ⇌ Glycerol + cardiolipin tetraoctadecanoyl  (cytosol)